Folate biosynthesis in Lactiplantibacillus plantarum
Subsystem of Lactobacillus plantarum strain FlyG10.1.5 (Tjmoutinho/Lactobacillus), a genome-scale metabolic model of Lactiplantibacillus plantarum. It holds 10 reactions and 9 genes.
The model file names no subsystems; reactions are grouped by the subsystem or pathway that their identifiers have in BiGG, VMH, KEGG or MetaCyc, so a group may be only a fragment of its pathway.

- Dihydroneopterin <=> Glycolaldehyde + 6-hydroxymethyl dihydropterin in the cytosol. 2-amino-4-hydroxy-6-(D-erythro-1,2,3-trihydroxypropyl)-7,8-dihydropteridine glycolaldehyde-lyase (EC 4.1.2.25), encoded by 1590_._607_._peg_._753.
- ATP + 6-hydroxymethyl dihydropterin <=> AMP + H+ + 2-Amino-4-hydroxy-6-hydroxymethyl-7-8-dihydropteridinediphosphate in the cytosol. ATP:2-amino-4-hydroxy-6-hydroxymethyl-7,8-dihydropteridine 6'-pyrophosphotransferase (EC 2.7.6.3), encoded by 1590_._607_._peg_._752.
- ABEE + 2-Amino-4-hydroxy-6-hydroxymethyl-7-8-dihydropteridinediphosphate => PPi + H+ + Dihydropteroate in the cytosol. 2-amino-4-hydroxy-6-hydroxymethyl-7,8-dihydropteridine-diphosphate:4-aminobenzoate 2-amino-4-hydroxydihydropteridine-6-methenyltransferase (EC 2.5.1.15), encoded by 1590_._607_._peg_._748 or 1590_._607_._peg_._2724.
- ABEE + 6-hydroxymethyl dihydropterin <=> H2O + Dihydropteroate in the cytosol. 2-amino-4-hydroxy-6-hydroxymethyl-7,8-dihydropteridine:4-aminobenzoate 2-amino-4-hydroxydihydropteridine-6-methenyltransferase (EC 2.5.1.15), encoded by 1590_._607_._peg_._748 or 1590_._607_._peg_._2724.
- ATP + L-Glutamate + Dihydropteroate => ADP + Phosphate + H+ + Dihydrofolate in the cytosol. 7,8-dihydropteroate:L-glutamate ligase (ADP-forming) (EC 6.3.2.12, 6.3.2.17), encoded by (1590_._607_._peg_._2390 or 1590_._607_._peg_._2391 or 1590_._607_._peg_._750) and (1590_._607_._peg_._2390 or 1590_._607_._peg_._2391 or 1590_._607_._peg_._750).
- H2O + GTP => Formamidopyrimidine nucleoside triphosphate in the cytosol. GTP 8,9-hydrolase (EC 3.5.4.16), encoded by 1590_._607_._peg_._751 or 1590_._607_._peg_._2321.
- H2O + Formamidopyrimidine nucleoside triphosphate <=> Formate + H+ + 2,5-Diaminopyrimidine nucleoside triphosphate in the cytosol. formamidopyrimidine nucleoside triphosphate amidohydrolase (EC 3.5.4.16), encoded by 1590_._607_._peg_._751 or 1590_._607_._peg_._2321.
- 2,5-Diaminopyrimidine nucleoside triphosphate <=> 2,5-Diamino-6-(5'-triphosphoryl-3',4'-trihydroxy-2'-oxopentyl)- amino-4-oxopyrimidine in the cytosol. 2,5-Diaminopyrimidine nucleoside triphosphate mutase (EC 3.5.4.16), encoded by 1590_._607_._peg_._751 or 1590_._607_._peg_._2321.
- 2,5-Diamino-6-(5'-triphosphoryl-3',4'-trihydroxy-2'-oxopentyl)- amino-4-oxopyrimidine => H2O + 7,8-Dihydroneopterin 3'-triphosphate in the cytosol. 2-Amino-4-hydroxy-6-(erythro-1,2,3-trihydroxypropyl) dihydropteridine triphosphate hydrolase (EC 3.5.4.16), encoded by 1590_._607_._peg_._751 or 1590_._607_._peg_._2321.
- ATP + L-Glutamate + Tetrahydrofolate => ADP + Phosphate + H+ + THF-L-glutamate in the cytosol. Tetrahydrofolate:L-glutamate gamma-ligase (ADP-forming) (EC 6.3.2.17), encoded by (1590_._607_._peg_._2390 or 1590_._607_._peg_._2391 or 1590_._607_._peg_._750) and (1590_._607_._peg_._2390 or 1590_._607_._peg_._2391 or 1590_._607_._peg_._750).

Genes: 1590_._607_._peg_._748, 1590_._607_._peg_._2724, 1590_._607_._peg_._753, 1590_._607_._peg_._751, 1590_._607_._peg_._2321, 1590_._607_._peg_._752, 1590_._607_._peg_._2390, 1590_._607_._peg_._2391, 1590_._607_._peg_._750